One subsystem of KBase model GCF_000215975.1, a genome-scale metabolic model of Thermodesulfobacterium geofontis OPF15: 19 reactions and 8 genes.
The model file names no subsystems; reactions are grouped by the subsystem or pathway that their identifiers have in BiGG, VMH, KEGG or MetaCyc, so a group may be only a fragment of its pathway.

- ATP + H+ + Cob(I)yrinate diamide <=> Triphosphate + Adenosyl cobyrinate diamide in the cytosol. ATP:cob(I)yrinic acid-a,c-diamide Cobeta-adenosyltransferase (EC 2.5.1.17), encoded by TOPB45_RS01410. KEGG R05220.
- ATP + H+ + Cobinamide <=> Triphosphate + Adenosyl cobinamide in the cytosol. ATP:cobinamide Cobeta-adenosyltransferase (EC 2.5.1.17), encoded by TOPB45_RS01410. KEGG R07268.
- ATP + Adenosyl cobinamide => ADP + H+ + Adenosyl cobinamide phosphate in the cytosol. Adenosyl cobinamide kinase (EC 2.7.1.156), no gene assigned. KEGG R05221.
- GTP + Adenosyl cobinamide phosphate => PPi + H+ + Adenosylcobinamide-GDP in the cytosol. Adenosyl cobinamide phosphate guanyltransferase (EC 2.7.7.62), no gene assigned. KEGG R05222.
- alpha-Ribazole + Adenosylcobinamide-GDP => H+ + GMP + Calomide in the cytosol. Adenosylcobalamin 5'-phosphate synthase (EC 2.7.8.26), no gene assigned. KEGG R05223.
- 2 5-Aminolevulinate => 2 H2O + H+ + Porphobilinogen in the cytosol. 5-aminolevulinate hydro-lyase (adding 5-aminolevulinate and cyclizing; porphobilinogen-forming) (EC 4.2.1.24), encoded by TOPB45_RS01550. KEGG R00036.
- H2O + 4 Porphobilinogen => 4 NH3 + Hydroxymethylbilane in the cytosol. porphobilinogen:(4-[2-carboxyethyl]-3-[carboxymethyl]pyrrol-2-yl)methyltransferase (hydrolysing) (EC 2.5.1.61, 4.3.1.8), encoded by TOPB45_RS07505. KEGG R00084.
- Hydroxymethylbilane <=> H2O + UroporphyrinogenIII in the cytosol. Hydroxymethylbilane hydro-lyase(cyclizing) (EC 4.2.1.75), encoded by TOPB45_RS07500. KEGG R03165.
- 4 H+ + UroporphyrinogenIII => 4 CO2 + CoproporphyrinogenIII in the cytosol. Uroporphyrinogen-III carboxy-lyase (EC 4.1.1.37), no gene assigned. KEGG R03197.
- O2 + 2 H+ + CoproporphyrinogenIII => 2 H2O + 2 CO2 + ProtoporphyrinogenIX in the cytosol. Coproporphyrinogen:oxygen oxidoreductase(decarboxylating) (EC 1.3.3.3), no gene assigned. KEGG R03220.
- 5-Aminolevulinate <=> L-Glutamate1-semialdehyde in the cytosol. (S)-4-Amino-5-oxopentanoate 4,5-aminomutase (EC 5.4.3.8), encoded by TOPB45_RS03455. KEGG R02272.
- NADPH + H+ + L-Glutamyl-tRNA-Glu <=> NADP + L-Glutamate1-semialdehyde + tRNA-Glu in the cytosol. L-glutamate-semialdehyde: NADP+ oxidoreductase(L-glutamyl-tRNA(Glu)-forming) (EC 1.2.1.70), encoded by TOPB45_RS01290. KEGG R04109.
- ATP + L-Glutamate + tRNA-Glu => PPi + AMP + H+ + L-Glutamyl-tRNA-Glu in the cytosol. L-Glutamate:tRNA(Glu) ligase (AMP-forming) (EC 6.1.1.17, 6.1.1.24), encoded by TOPB45_RS05585. KEGG R05578.
- O2 + 4 H+ + 4 Fe2+ <=> 2 H2O + 4 fe3 in the cytosol. Fe(II):oxygen oxidoreductase (EC 1.16.3.1), encoded by TOPB45_RS06750. KEGG R00078.
- Protoporphyrin + Fe2+ => Heme + 2 H+ in the cytosol. protoheme ferro-lyase (protoporphyrin-forming) (EC 4.99.1.1), no gene assigned. KEGG R00310.
- NAD + Precorrin 2 => NADH + 2 H+ + Sirohydrochlorin in the cytosol. S-Adenosyl-L-methionine:uroporphyrin-III C-methyltransferase (EC 1.3.1.76), no gene assigned. KEGG R03947.
- Sirohydrochlorin + Fe2+ => 2 H+ + Siroheme in the cytosol. S-Adenosyl-L-methionine:uroporphyrin-III C-methyltransferase (EC 4.99.1.4), no gene assigned. KEGG R02864.
- Nicotinate ribonucleotide + Dimethylbenzimidazole => H+ + Niacin + alpha-Ribazole 5'-phosphate in the cytosol. Nicotinate-nucleotide:dimethylbenzimidazole phospho-D-ribosyltransferase (EC 2.4.2.21), no gene assigned. KEGG R04148.
- H2O + alpha-Ribazole 5'-phosphate => Phosphate + alpha-Ribazole in the cytosol. alpha-ribazole 5-phosphate phosphatase (EC 3.1.3.73), no gene assigned. KEGG R04594.

Genes: TOPB45_RS07505, TOPB45_RS07500, TOPB45_RS01410, TOPB45_RS05585, TOPB45_RS01550, TOPB45_RS03455, TOPB45_RS06750, TOPB45_RS01290

Subsystem: Porphyrin and chlorophyll metabolism